Nucleotide Salvage Pathway in Escherichia coli str. K-12 substr. MG1655
Subsystem of iML976 (RamanLab/minRerouting), a genome-scale metabolic model of Escherichia coli str. K-12 substr. MG1655. It holds 136 reactions and 74 genes.
The model file names no subsystems; reactions are grouped by the subsystem or pathway that their identifiers have in BiGG, VMH, KEGG or MetaCyc, so a group may be only a fragment of its pathway.

1. 2',3'-cyclic-nucleotide phosphodiesterase (UMP) (periplasm), EC 3.1.4.16
   2',3'-Cyclic UMP + H2O -> 3 UMP + H+  (periplasm)
   Genes: cpdB

2. 3'-nucleotidase (UMP) (periplasm), EC 3.1.3.6
   3 UMP + H2O -> Phosphate + Uridine  (periplasm)
   Genes: cpdB or phoA

3. 2',3'-cyclic-nucleotide phosphodiesterase (CMP) (periplasm), EC 3.1.4.16
   2',3'-Cyclic CMP + H2O -> 3 CMP + H+  (periplasm)
   Genes: cpdB

4. 3'-nucleotidase (CMP) (periplasm), EC 3.1.3.6
   3 CMP + H2O -> Cytidine + Phosphate  (periplasm)
   Genes: cpdB or phoA or phoA

5. 2',3'-cyclic-nucleotide phosphodiesterase (AMP) (periplasm), EC 3.1.4.16
   2',3'-Cyclic AMP + H2O -> 3 AMP + H+  (periplasm)
   Genes: cpdB

6. 3'-nucleotidase (AMP) (periplasm), EC 3.1.3.6
   3 AMP + H2O -> Adenosine + Phosphate  (periplasm)
   Genes: cpdB or phoA

7. 2',3'-cyclic-nucleotide phosphodiesterase (GMP) (periplasm), EC 3.1.4.16
   2',3'-Cyclic GMP + H2O -> Guanosine 3 phosphate + H+  (periplasm)
   Genes: cpdB

8. 3'-nucleotidase (GMP) (periplasm), EC 3.1.3.6
   Guanosine 3 phosphate + H2O -> Guanosine + Phosphate  (periplasm)
   Genes: cpdB or phoA

9. Adenylate kinase, EC 2.7.4.3
   AMP + ATP <-> 2 ADP  (cytosol)
   Genes: adk

10. Adentylate kinase (GTP), EC 2.7.4.10, 2.7.4.4
   AMP + GTP <-> ADP + GDP  (cytosol)
   Genes: adk

11. Adenylate cyclase, EC 4.6.1.1
   ATP -> CAMP + Diphosphate  (cytosol)
   Genes: cyaA

12. 3',5'-cyclic-nucleotide phosphodiesterase, EC 3.1.4.17, 3.1.4.53
   CAMP + H2O -> AMP + H+  (cytosol)
   Genes: cpdA

13. ADPribose diphosphatase, EC 3.6.1.13
   ADPribose + H2O -> AMP + 2 H+ + Alpha-D-Ribose 5-phosphate  (cytosol)
   Genes: nudE or nudF

14. AMP nucleosidase, EC 3.2.2.4
   AMP + H2O -> Adenine + Alpha-D-Ribose 5-phosphate  (cytosol)
   Genes: amn

15. Adenine deaminase, EC 3.5.4.2
   Adenine + H2O + H+ -> Hypoxanthine + Ammonium  (cytosol)
   Genes: adeD

16. Hypoxanthine phosphoribosyltransferase (Hypoxanthine), EC 2.4.2.8
   Hypoxanthine + 5-Phospho-alpha-D-ribose 1-diphosphate -> IMP + Diphosphate  (cytosol)
   Genes: gpt or hpt

17. 5'-nucleotidase (IMP), EC 3.1.3.5, 3.1.3.99
   H2O + IMP -> Inosine + Phosphate  (cytosol)
   Genes: umpG or yrfG

18. Inosine hydrolase, EC 3.2.2.1, 3.2.2.2, 3.2.2.8
   H2O + Inosine -> Hypoxanthine + D-Ribose  (cytosol)
   Genes: rihC

19. Purine-nucleoside phosphorylase (Inosine), EC 2.4.2.1, 2.4.2.15
   Inosine + Phosphate <-> Hypoxanthine + Alpha-D-Ribose 1-phosphate  (cytosol)
   Genes: deoD

20. Purine-nucleoside phosphorylase (Deoxyinosine), EC 2.4.2.1, 2.4.2.4
   Deoxyinosine + Phosphate <-> 2-Deoxy-D-ribose 1-phosphate + Hypoxanthine  (cytosol)
   Genes: deoD

21. Deoxyuridine phosphorylase, EC 2.4.2.1, 2.4.2.2, 2.4.2.3
   Deoxyuridine + Phosphate <-> 2-Deoxy-D-ribose 1-phosphate + Uracil  (cytosol)
   Genes: deoA or deoD

22. Purine-nucleoside phosphorylase (Deoxyadenosine), EC 2.4.2.1
   Deoxyadenosine + Phosphate <-> 2-Deoxy-D-ribose 1-phosphate + Adenine  (cytosol)
   Genes: deoD

23. Purine-nucleoside phosphorylase (Deoxyguanosine), EC 2.4.2.1, 2.4.2.4
   Deoxyguanosine + Phosphate <-> 2-Deoxy-D-ribose 1-phosphate + Guanine  (cytosol)
   Genes: deoD

24. Thymidine phosphorylase, EC 2.4.2.2, 2.4.2.4
   Phosphate + Thymidine <-> 2-Deoxy-D-ribose 1-phosphate + Thymine  (cytosol)
   Genes: deoA

25. Guanine phosphoribosyltransferase, EC 2.4.2.22, 2.4.2.7, 2.4.2.8
   Guanine + 5-Phospho-alpha-D-ribose 1-diphosphate -> GMP + Diphosphate  (cytosol)
   Genes: hpt or gpt

26. Guanylate kinase (GMP:ATP), EC 2.7.4.8
   ATP + GMP <-> ADP + GDP  (cytosol)
   Genes: gmk

27. 5'-nucleotidase (GMP), EC 3.1.3.5
   GMP + H2O -> Guanosine + Phosphate  (cytosol)
   Genes: umpG or yrfG or umpH

28. Guanosine kinase, EC 2.7.1.73
   ATP + Guanosine -> ADP + GMP + H+  (cytosol)
   Genes: gsk

29. Purine-nucleoside phosphorylase (Guanosine), EC 2.4.2.1, 2.4.2.15
   Guanosine + Phosphate <-> Guanine + Alpha-D-Ribose 1-phosphate  (cytosol)
   Genes: deoD

30. Purine-nucleoside phosphorylase (Adenosine), EC 2.4.2.1
   Adenosine + Phosphate <-> Adenine + Alpha-D-Ribose 1-phosphate  (cytosol)
   Genes: deoD

31. Adenine phosphoribosyltransferase, EC 2.4.2.7, 2.4.2.8
   Adenine + 5-Phospho-alpha-D-ribose 1-diphosphate -> AMP + Diphosphate  (cytosol)
   Genes: apt

32. Pyrimidine-nucleoside phosphorylase (uracil), EC 2.4.2.2, 2.4.2.3
   Phosphate + Uridine <-> Alpha-D-Ribose 1-phosphate + Uracil  (cytosol)
   Genes: udp

33. Dihydrouracil dehydrogenase (NAD), EC 1.3.1.1
   5,6-dihydrouracil + NAD+ <-> H+ + NADH + Uracil  (cytosol)
   Genes: preA and preT

34. Uracil phosphoribosyltransferase, EC 2.4.2.9
   5-Phospho-alpha-D-ribose 1-diphosphate + Uracil -> Diphosphate + UMP  (cytosol)
   Genes: upp

35. 5'-nucleotidase (UMP), EC 3.1.3.5
   H2O + UMP -> Phosphate + Uridine  (cytosol)
   Genes: umpG or yjjG or umpH

36. Uridine kinase  ATPUridine, EC 2.7.1.213, 2.7.1.48
   ATP + Uridine -> ADP + H+ + UMP  (cytosol)
   Genes: udk

37. UMP kinase, EC 2.7.4.14, 2.7.4.22, 2.7.4.4
   ATP + UMP <-> ADP + UDP  (cytosol)
   Genes: cmk or pyrH

38. Uridine kinase (GTP:Uridine), EC 2.7.1.48
   GTP + Uridine -> GDP + H+ + UMP  (cytosol)
   Genes: udk

39. Insosine kinase, EC 2.7.1.73
   ATP + Inosine -> ADP + H+ + IMP  (cytosol)
   Genes: gsk

40. Ap4A synthetase, EC 2.7.7
   2 ATP + H+ -> P1,P4-Bis(5'-adenosyl) tetraphosphate + Diphosphate  (cytosol)
   Genes: lysU

41. Ap4A hydrolase, EC 3.6.1.41
   P1,P4-Bis(5'-adenosyl) tetraphosphate + H2O -> 2 ADP + 2 H+  (cytosol)
   Genes: apaH

42. Ap5A hydrolase, EC 3.6.1.61
   P1,P5-Bis(5'-adenosyl) pentaphosphate + H2O -> ADP + ATP + 2 H+  (cytosol)
   Genes: apaH

43. ATP amine hydrolysis (spontaneous), EC 3.5.4.17, 3.5.4.18
   ATP + H2O + H+ -> ITP + Ammonium  (cytosol)
   Genes: none (spontaneous)

44. Adentylate kinase (ITP)
   AMP + ITP <-> ADP + IDP  (cytosol)
   Genes: adk

45. Nucleoside-triphosphatase (ITP), EC 3.6.1, 3.6.1.5
   H2O + ITP -> H+ + IDP + Phosphate  (cytosol)
   Genes: rsgA or yjjX

46. Nucleoside triphosphate pyrophosphorylase (itp), EC 3.6.1.-, 3.6.1.8, 3.6.1.9
   H2O + ITP -> H+ + IMP + Diphosphate  (cytosol)
   Genes: rdgB

47. Carbamate deaminase, EC 3.5.1.110, 4.2.1.104
   Carbamate + 2 H+ -> CO2 + Ammonium  (cytosol)
   Genes: none (spontaneous)

48. CMP nucleosidase, EC 3.2.2.10
   CMP + H2O -> Cytosine + Alpha-D-Ribose 5-phosphate  (cytosol)

49. Cytidylate kinase (CMP), EC 2.7.4.14, 2.7.4.25
   ATP + CMP <-> ADP + CDP  (cytosol)
   Genes: cmk

50. CDP phosphohydrolase, EC 3.6.1.5, 3.6.1.6
   CDP + H2O -> CMP + H+ + Phosphate  (cytosol)
   Genes: yibQ

51. Nucleoside-diphosphate kinase (ATP:CDP), EC 2.7.4.6
   ATP + CDP <-> ADP + CTP  (cytosol)
   Genes: ndk or adk

52. Nucleoside-triphosphatase (CTP), EC 3.6.1.15, 3.6.1.5
   CTP + H2O -> CDP + H+ + Phosphate  (cytosol)
   Genes: rsgA

53. Pyruvate kinase(4), EC 2.7.1.40
   CDP + H+ + Phosphoenolpyruvate -> CTP + Pyruvate  (cytosol)
   Genes: pykA

54. Nucleoside triphosphate pyrophosphorylase (ctp), EC 3.6.1.65, 3.6.1.8, 3.6.1.9
   CTP + H2O -> CMP + H+ + Diphosphate  (cytosol)
   Genes: nudG or mazG

55. Ribonucleoside-triphosphate reductase (CTP) (flavodoxin)
   CTP + 2 Flavodoxin reduced + 2 H+ -> DCTP + 2 Flavodoxin semi oxidized + H2O  (cytosol)
   Genes: (fpr and fldA and nrdD and nrdG) or (fpr and fldB and nrdD and nrdG) or (fldB and nrdD) or (fldA and nrdD)

56. DCTP deaminase, EC 3.5.4.13
   DCTP + H2O + H+ -> DUTP + Ammonium  (cytosol)
   Genes: dcd

57. Nucleoside-diphosphate kinase (ATP:dUDP), EC 2.7.4.6
   ATP + DUDP <-> ADP + DUTP  (cytosol)
   Genes: adk or ndk

58. Nucleoside-diphosphate kinase (ATP:dCDP), EC 2.7.4.6
   ATP + DCDP <-> ADP + DCTP  (cytosol)
   Genes: adk or ndk

59. Nucleoside triphosphate pyrophosphorylase (dctp), EC 3.6.1.12, 3.6.1.65, 3.6.1.9
   DCTP + H2O -> DCMP + H+ + Diphosphate  (cytosol)
   Genes: mazG or nudG

60. Cytidylate kinase (dCMP), EC 2.7.4.13, 2.7.4.14, 2.7.4.25
   ATP + DCMP <-> ADP + DCDP  (cytosol)
   Genes: cmk

61. 5'-nucleotidase (dCMP), EC 3.1.3.5, 3.1.3.89
   DCMP + H2O -> Deoxycytidine + Phosphate  (cytosol)
   Genes: umpG or yfbR

62. Deoxycytidine deaminase, EC 3.5.4.5
   Deoxycytidine + H2O + H+ -> Deoxyuridine + Ammonium  (cytosol)
   Genes: cdd

63. Deoxyuridine kinase (ATP:Deoxyuridine), EC 2.7.1.145, 2.7.1.21
   ATP + Deoxyuridine -> ADP + DUMP + H+  (cytosol)
   Genes: tdk

64. 5'-nucleotidase (dUMP), EC 3.1.3.5, 3.1.3.89
   DUMP + H2O -> Deoxyuridine + Phosphate  (cytosol)
   Genes: umpG or yjjG or yfbR

65. Thymidylate synthase, EC 2.1.1.45
   DUMP + 5,10-Methylenetetrahydrofolate -> 7,8-Dihydrofolate + DTMP  (cytosol)
   Genes: thyA

66. 5'-nucleotidase (dTMP), EC 3.1.3.35, 3.1.3.5, 3.1.3.89
   DTMP + H2O -> Phosphate + Thymidine  (cytosol)
   Genes: umpG or yjjG or yfbR

67. Thymidine kinase (ATP:thymidine), EC 2.7.1.145, 2.7.1.21
   ATP + Thymidine -> ADP + DTMP + H+  (cytosol)
   Genes: tdk

68. Ribonucleoside-diphosphate reductase (CDP), EC 1.17.4.1
   CDP + Reduced thioredoxin -> DCDP + H2O + Oxidized thioredoxin  (cytosol)
   Genes: (trxA and (nrdA and nrdB)) or (trxC and (nrdA and nrdB))

69. Ribonucleoside-diphosphate reductase (CDP) (glutaredoxin)
   CDP + Glutaredoxin (reduced) -> DCDP + Glutaredoxin (oxidized) + H2O  (cytosol)
   Genes: (grxA and (nrdE and nrdF)) or ((nrdE and nrdF) and grxC) or ((nrdE and nrdF) and grxD)

70. Gp4G hydrolase
   P1,P4-Bis(5'-guanosyl) tetraphosphate + H2O -> 2 GDP + 2 H+  (cytosol)
   Genes: apaH

71. GTP amine hydrolysis (spontaneous)
   GTP + H2O + H+ -> Ammonium + XTP  (cytosol)
   Genes: none (spontaneous)

72. Nucleoside-triphosphatase (XTP), EC 3.6.1
   H2O + XTP -> H+ + Phosphate + XDP  (cytosol)
   Genes: yjjX

73. Nucleoside triphosphate pyrophosphorylase (xtp), EC 3.6.1.-, 3.6.1.66
   H2O + XTP -> H+ + Diphosphate + Xanthosine 5'-phosphate  (cytosol)
   Genes: rdgB

74. 5'-nucleotidase (XMP), EC 3.1.3.5
   H2O + Xanthosine 5'-phosphate -> Phosphate + Xanthosine  (cytosol)
   Genes: umpG

75. Xanthosine hydrolase, EC 3.2.2.1
   H2O + Xanthosine -> D-Ribose + Xanthine  (cytosol)
   Genes: rihC

76. Xanthine phosphoribosyltransferase, EC 2.4.2.22, 2.4.2.8
   5-Phospho-alpha-D-ribose 1-diphosphate + Xanthine -> Diphosphate + Xanthosine 5'-phosphate  (cytosol)
   Genes: gpt

77. Guanylate cyclase, EC 4.6.1.1, 4.6.1.2
   GTP -> 3',5'-Cyclic GMP + Diphosphate  (cytosol)

78. Linear diguanylate phosphodiesterase
   5-Phosphoguanylyl(3->5)guanosine + H2O -> 2 GMP + H+  (cytosol)
   Genes: pdeR

79. Malonic semialdehyde reductase, EC 1.1.1.-, 1.1.1.298
   H+ + Malonate semialdehyde + NADPH -> 3-Hydroxypropanoate + NADP+  (cytosol)
   Genes: ydfG

80. Nucleoside diphosphatase  GDP, EC 3.6.1.42, 3.6.1.5, 3.6.1.6
   GDP + H2O -> GMP + H+ + Phosphate  (cytosol)
   Genes: nudJ or yibQ

81. Nucleoside diphosphatase  UDP, EC 3.1.3.2, 3.6.1.5, 3.6.1.6
   H2O + UDP -> H+ + Phosphate + UMP  (cytosol)
   Genes: yibQ

82. Nucleoside-diphosphate kinase (ATP:GDP), EC 2.7.4.6
   ATP + GDP <-> ADP + GTP  (cytosol)
   Genes: adk or ndk

83. Nucleoside-diphosphate kinase (ATP:UDP), EC 2.7.4.6
   ATP + UDP <-> ADP + UTP  (cytosol)
   Genes: adk or ndk

84. Nucleoside triphosphate pyrophosphorylase (utp), EC 3.6.1.8, 3.6.1.9
   H2O + UTP -> H+ + Diphosphate + UMP  (cytosol)
   Genes: mazG or yhdE

85. Ribonucleoside-triphosphate reductase (UTP) (flavodoxin)
   2 Flavodoxin reduced + 2 H+ + UTP -> DUTP + 2 Flavodoxin semi oxidized + H2O  (cytosol)
   Genes: (fpr and fldA and nrdD and nrdG) or (fpr and fldB and nrdD and nrdG) or (fldA and nrdD) or (fldB and nrdD)

86. Nucleoside-diphosphate kinase (ATP:dTDP), EC 2.7.4.6
   ATP + DTDP <-> ADP + DTTP  (cytosol)
   Genes: adk or ndk

87. Nucleoside triphosphate pyrophosphorylase (dttp), EC 3.6.1.19, 3.6.1.9
   DTTP + H2O -> DTMP + H+ + Diphosphate  (cytosol)
   Genes: mazG or yhdE

88. Nicotinate-nucleotide adenylyltransferase, EC 2.7.7.1, 2.7.7.18
   ATP + H+ + Nicotinate D-ribonucleotide <-> Deamino-NAD+ + Diphosphate  (cytosol)
   Genes: nadD

89. 5'-nucleotidase (XMP), EC 3.1.3.5
   H2O + Xanthosine 5'-phosphate -> Phosphate + Xanthosine  (periplasm)
   Genes: aphA or ushA

90. 5'-nucleotidase (IMP), EC 3.1.3.5, 3.1.3.99
   H2O + IMP -> Inosine + Phosphate  (periplasm)
   Genes: ushA or aphA

91. 5'-nucleotidase (dIMP) (periplasm)
   DIMP C10H12N4O7P + H2O -> Deoxyinosine + Phosphate  (periplasm)
   Genes: ushA or aphA

92. 5'-nucleotidase (dUMP), EC 3.1.3.5, 3.1.3.89
   DUMP + H2O -> Deoxyuridine + Phosphate  (periplasm)
   Genes: ushA or aphA

93. 5'-nucleotidase (UMP), EC 3.1.3.5
   H2O + UMP -> Phosphate + Uridine  (periplasm)
   Genes: aphA or ushA or phoA

94. 5'-nucleotidase (dCMP), EC 3.1.3.5, 3.1.3.89
   DCMP + H2O -> Deoxycytidine + Phosphate  (periplasm)
   Genes: ushA or aphA

95. 5'-nucleotidase (CMP), EC 3.1.3.5, 3.1.3.91
   CMP + H2O -> Cytidine + Phosphate  (cytosol)
   Genes: umpG or umpH

96. Cytidine deaminase, EC 3.5.4.5
   Cytidine + H2O + H+ -> Ammonium + Uridine  (cytosol)
   Genes: cdd

97. ATP:cytidine 5'-phosphotransferase, EC 2.7.1.213, 2.7.1.48
   ATP + Cytidine -> ADP + CMP + H+  (cytosol)
   Genes: udk

98. Cytidine kinase (GTP), EC 2.7.1.213, 2.7.1.48
   Cytidine + GTP -> CMP + GDP + H+  (cytosol)
   Genes: udk

99. 5'-nucleotidase (CMP), EC 3.1.3.5, 3.1.3.91
   CMP + H2O -> Cytidine + Phosphate  (periplasm)
   Genes: ushA or aphA or phoA

100. 5'-nucleotidase (dTMP), EC 3.1.3.35, 3.1.3.5, 3.1.3.89
   DTMP + H2O -> Phosphate + Thymidine  (periplasm)
   Genes: aphA or ushA

101. 5'-nucleotidase (dAMP), EC 3.1.3.5, 3.1.3.89
   DAMP + H2O -> Deoxyadenosine + Phosphate  (periplasm)
   Genes: ushA or aphA

102. 5'-nucleotidase (AMP), EC 3.1.3.5
   AMP + H2O -> Adenosine + Phosphate  (cytosol)
   Genes: umpG or yrfG or umpH

103. Adenosine deaminase, EC 3.5.4.4
   Adenosine + H2O + H+ -> Inosine + Ammonium  (cytosol)
   Genes: add

104. Adenosine kinase, EC 2.7.1.20, 2.7.1.74
   Adenosine + ATP -> ADP + AMP + H+  (cytosol)
   Genes: adk

105. 5'-nucleotidase (AMP), EC 3.1.3.5
   AMP + H2O -> Adenosine + Phosphate  (periplasm)
   Genes: ushA or aphA or phoA

106. 5'-nucleotidase (dGMP), EC 3.1.3.5, 3.1.3.89
   DGMP + H2O -> Deoxyguanosine + Phosphate  (periplasm)
   Genes: aphA or ushA

107. 5'-nucleotidase (GMP), EC 3.1.3.5
   GMP + H2O -> Guanosine + Phosphate  (periplasm)
   Genes: ushA or aphA or phoA

108. Nucleoside-triphosphatase (GTP), EC 3.6.1.15, 3.6.1.5, 3.6.5.1
   GTP + H2O -> GDP + H+ + Phosphate  (cytosol)
   Genes: rsgA or yjiA or hypB or yeiR or selB or hflX

109. Nucleoside triphosphate pyrophosphorylase (gtp), EC 3.6.1.-, 3.6.1.8, 3.6.1.9
   GTP + H2O -> GMP + H+ + Diphosphate  (cytosol)
   Genes: mutT or mazG

110. Nucleoside triphosphate pyrophosphorylase (atp), EC 3.6.1.8, 3.6.1.9
   ATP + H2O -> AMP + H+ + Diphosphate  (cytosol)
   Genes: mazG or ycaO

111. Nucleoside triphosphate tripolyhydrolase
   GTP + H2O -> Guanosine + Inorganic triphosphate  (cytosol)
   Genes: dgt

112. Pyruvate kinase(2), EC 2.7.1.40
   H+ + Phosphoenolpyruvate + UDP -> Pyruvate + UTP  (cytosol)
   Genes: pykA

113. Pyruvate kinase(3), EC 2.7.1.40
   GDP + H+ + Phosphoenolpyruvate -> GTP + Pyruvate  (cytosol)
   Genes: pykA

114. RE2954
   DTDP + H+ + Phosphoenolpyruvate -> DTTP + Pyruvate  (cytosol)
   Genes: pykA

115. Ribonucleoside-diphosphate reductase (ADP), EC 1.17.4.1
   ADP + Reduced thioredoxin -> DADP + H2O + Oxidized thioredoxin  (cytosol)
   Genes: (trxC and (nrdA and nrdB)) or (trxA and (nrdA and nrdB))

116. Deoxyadenylate kinase, EC 2.7.4.11, 2.7.4.13, 2.7.4.3
   ATP + DAMP <-> ADP + DADP  (cytosol)
   Genes: adk

117. Nucleoside-diphosphate kinase (ATP:dADP), EC 2.7.4.6
   ATP + DADP <-> ADP + DATP  (cytosol)
   Genes: adk or ndk

118. DATP amine hydrolysis (spontaneous)
   DATP + H2O + H+ -> DITP(4-) + Ammonium  (cytosol)
   Genes: none (spontaneous)

119. Nucleoside-triphosphatase (dITP)
   DITP(4-) + H2O -> DIDP; 2'-deoxyinosine-5'-diphosphate(3-) + H+ + Phosphate  (cytosol)
   Genes: yjjX

120. Nucleoside triphosphate pyrophosphorylase (ditp), EC 3.6.1.-, 3.6.1.66
   DITP(4-) + H2O -> DIMP C10H12N4O7P + H+ + Diphosphate  (cytosol)
   Genes: rdgB

121. 5'-nucleotidase (dIMP)
   DIMP C10H12N4O7P + H2O -> Deoxyinosine + Phosphate  (cytosol)
   Genes: umpG or yfbR or yrfG

122. Nucleoside triphosphate pyrophosphorylase (datp), EC 3.6.1.19, 3.6.1.9
   DATP + H2O -> DAMP + H+ + Diphosphate  (cytosol)
   Genes: nudB or mazG

123. 5'-nucleotidase (dAMP), EC 3.1.3.5, 3.1.3.89
   DAMP + H2O -> Deoxyadenosine + Phosphate  (cytosol)
   Genes: umpG or yfbR

124. Deoxyadenosine deaminase, EC 3.5.4.4
   Deoxyadenosine + H2O + H+ -> Deoxyinosine + Ammonium  (cytosol)
   Genes: add

125. Ribonucleoside-diphosphate reductase (ADP) (glutaredoxin)
   ADP + Glutaredoxin (reduced) -> DADP + Glutaredoxin (oxidized) + H2O  (cytosol)
   Genes: ((nrdE and nrdF) and grxC) or (grxA and (nrdE and nrdF)) or ((nrdE and nrdF) and grxD)

126. Ribonucleoside-diphosphate reductase (GDP), EC 1.17.4.1
   GDP + Reduced thioredoxin -> DGDP + H2O + Oxidized thioredoxin  (cytosol)
   Genes: (trxA and (nrdA and nrdB)) or (trxC and (nrdA and nrdB))

127. Deoxyguanylate kinase (dGMP:ATP), EC 2.7.4.12, 2.7.4.13, 2.7.4.8
   ATP + DGMP <-> ADP + DGDP  (cytosol)
   Genes: gmk

128. Nucleoside-diphosphate kinase (ATP:dGDP), EC 2.7.4.6
   ATP + DGDP <-> ADP + DGTP  (cytosol)
   Genes: adk or ndk

129. Nucleoside triphosphate pyrophosphorylase (dgtp), EC 3.6.1.-, 3.6.1.19, 3.6.1.9
   DGTP + H2O -> DGMP + H+ + Diphosphate  (cytosol)
   Genes: mutT or mazG

130. 5'-nucleotidase (dGMP), EC 3.1.3.5, 3.1.3.89
   DGMP + H2O -> Deoxyguanosine + Phosphate  (cytosol)
   Genes: umpG or yfbR or yrfG

131. Nucleoside triphosphate tripolyhydrolase, EC 3.1.5.1
   DGTP + H2O -> Deoxyguanosine + Inorganic triphosphate  (cytosol)
   Genes: dgt

132. Ribonucleoside-diphosphate reductase (GDP) (glutaredoxin)
   GDP + Glutaredoxin (reduced) -> DGDP + Glutaredoxin (oxidized) + H2O  (cytosol)
   Genes: (grxA and (nrdE and nrdF)) or ((nrdE and nrdF) and grxD) or ((nrdE and nrdF) and grxC)

133. Ribonucleoside-diphosphate reductase (UDP), EC 1.17.4.1
   Reduced thioredoxin + UDP -> DUDP + H2O + Oxidized thioredoxin  (cytosol)
   Genes: (trxA and (nrdA and nrdB)) or ((nrdA and nrdB) and trxC)

134. Ribonucleoside-diphosphate reductase (UDP) (glutaredoxin)
   Glutaredoxin (reduced) + UDP -> DUDP + Glutaredoxin (oxidized) + H2O  (cytosol)
   Genes: (grxA and (nrdE and nrdF)) or ((nrdE and nrdF) and grxC) or ((nrdE and nrdF) and grxD)

135. Ribonucleoside-triphosphate reductase (ATP) (flavodoxin)
   ATP + 2 Flavodoxin reduced + 2 H+ -> DATP + 2 Flavodoxin semi oxidized + H2O  (cytosol)
   Genes: (fpr and fldA and nrdD and nrdG) or (fpr and fldB and nrdD and nrdG) or (fldA and nrdD) or (fldB and nrdD)

136. Ribonucleoside-triphosphate reductase (GTP) (flavodoxin)
   2 Flavodoxin reduced + GTP + 2 H+ -> DGTP + 2 Flavodoxin semi oxidized + H2O  (cytosol)
   Genes: (fpr and fldB and nrdD and nrdG) or (fldB and nrdD) or (fpr and fldA and nrdD and nrdG) or (fldA and nrdD)

Genes: cpdB, phoA, add, adeD, adk, cyaA, nudE, nudF, apt, amn, apaH, lysU, yibQ, cdd, udk, cmk, dcd, gmk, preA, preT, tdk, deoA, deoD, gsk, hpt, gpt, rihC, pdeR, ydfG, nudJ, ndk, nadD, umpG, yjjG, yfbR, aphA, ushA, yrfG, umpH, rsgA, yjjX, yjiA, hypB, yeiR, selB, hflX, mutT, mazG, rdgB, nudG, nudB, ycaO, yhdE, dgt, cpdA, pykA, udp, trxC, nrdA, nrdB, trxA, nrdE, nrdF, grxC, grxA, grxD, fpr, fldA, nrdD, nrdG, fldB, thyA, pyrH, upp